N-Glycan biosynthesis in Flavobacterium branchiophilum (strain FL-15)
Subsystem of Path2Models BMID000000141717, a genome-scale metabolic model of Flavobacterium branchiophilum (strain FL-15). It holds 1 reaction and 2 genes.
The model assigns no subsystems; reactions are grouped by the KEGG pathway of their KEGG reaction, so a group may be only a fragment of its pathway. Arrows are two-way because the pipeline did not curate directions.

- H(+) + GDP-alpha-D-mannose + Dolichyl phosphate ⇌ Dolichyl phosphate D-mannose + GDP(2-) in the intracellular. GDPmannose:dolichyl-phosphate O-beta-D-mannosyltransferase (EC 2.4.1.83), encoded by FBFL15_0676 or FBFL15_1526.